One subsystem of AGORA2 Cutibacterium acnes HL082PA1, a genome-scale metabolic model of Cutibacterium acnes HL082PA1, version 2.01: 20 reactions and 9 genes.

- 2-Demethylmenaquinol 8 + S-Adenosyl-L-methionine -> S-Adenosyl-L-homocysteine + H+ + Menaquinol 8 in the cytosol. S-adenosylmethione:2-demthylmenaquinole methyltransferase (menaquinone 8) (EC 2.1.1.163), no gene assigned. MetaNetX MNXR710.
- 2-Demethylmenaquinone 8 + S-Adenosyl-L-methionine <-> S-Adenosyl-L-homocysteine + H+ + Menaquinone 8 in the cytosol. S-adenosylmethione:2-demthylmenaquinone methyltransferase (menaquinone 8), encoded by 765120.3.1525.peg. MetaNetX MNXR68360.
- chorismate -> 4-hydroxybenzoate + Pyruvate in the cytosol. Chorismate pyruvate lyase (EC 4.1.3.40), no gene assigned. MetaNetX MNXR1161.
- 4-hydroxybenzoate + all-trans-Octaprenyl diphosphate -> 3-Octaprenyl-4-hydroxybenzoate + Diphosphate in the cytosol. Hydroxybenzoate octaprenyltransferase (EC 2.5.1.39), no gene assigned. MetaNetX MNXR55621.
- 3-Octaprenyl-4-hydroxybenzoate + H+ -> 2-Octaprenylphenol + CO2 in the cytosol. Octaprenyl-hydroxybenzoate decarboxylase (EC 4.1.1.-), no gene assigned. MetaNetX MNXR3978.
- 2-Octaprenylphenol + 2 ATP + 3 H2O + NAD+ -> 2-Octaprenyl-6-hydroxyphenol + 2 ADP + 3 H+ + NADH + 2 phosphate in the cytosol. 2-Octaprenylphenol hydroxylase (anaerobic), no gene assigned. MetaNetX MNXR3981.
- 2-Octaprenyl-6-hydroxyphenol + S-Adenosyl-L-methionine -> 2-Octaprenyl-6-methoxyphenol + S-Adenosyl-L-homocysteine + H+ in the cytosol. 2-octaprenyl-6-hydroxyphenol methylase (EC 2.1.1.222, 2.1.1.64), no gene assigned. MetaNetX MNXR3953.
- 2-Octaprenyl-6-methoxyphenol + 2 ATP + 3 H2O + NAD+ -> 2-Octaprenyl-6-methoxy-1,4-benzoquinol + 2 ADP + 3 H+ + NADH + 2 phosphate in the cytosol. 2-octaprenyl-6-methoxyphenol hydroxylase (anaerobic) (EC 1.14.13.-), no gene assigned.
- 2-Octaprenyl-6-methoxy-1,4-benzoquinol + S-Adenosyl-L-methionine -> 2-Octaprenyl-3-methyl-6-methoxy- 1,4-benzoquinol + S-Adenosyl-L-homocysteine + H+ in the cytosol. 2-Octaprenyl-6-methoxy-benzoquinol methylase (EC 2.1.1.201), no gene assigned. MetaNetX MNXR69584.
- 2-Octaprenyl-3-methyl-6-methoxy- 1,4-benzoquinol + 2 ATP + 3 H2O + NAD+ -> 2-Octaprenyl-3-methyl-5-hydroxy-6-methoxy-1,4-benzoquinol + 2 ADP + 3 H+ + NADH + 2 phosphate in the cytosol. 2-Octaprenyl-3-methyl-6-methoxy-1,4-benzoquinol hydroxylase (anaerobic) (EC 1.14.13.-), no gene assigned. MetaNetX MNXR69587.
- 2-Octaprenyl-3-methyl-5-hydroxy-6-methoxy-1,4-benzoquinol + S-Adenosyl-L-methionine -> S-Adenosyl-L-homocysteine + H+ + Ubiquinol-8 in the cytosol. 3-Dimethylubiquinonol 3-methyltransferase (EC 2.1.1.64), no gene assigned. MetaNetX MNXR1632.
- chorismate <-> Isochorismate in the cytosol. isochorismate synthase (EC 5.4.99.6), encoded by 765120.3.2099.peg. MetaNetX MNXR3070.
- 2-Oxoglutarate + H+ + Isochorismate -> 2-Succinyl-5-enolpyruvyl-6-hydroxy-3-cyclohexene-1-carboxylate + CO2 in the cytosol. 2-succinyl-5-enolpyruvyl-6-hydroxy-3-cyclohexene-1-carboxylic-acid synthase (EC 2.2.1.9), encoded by 765120.3.2100.peg. MetaNetX MNXR57284.
- 2-Succinyl-5-enolpyruvyl-6-hydroxy-3-cyclohexene-1-carboxylate -> 2-Succinyl-6-hydroxy-2,4-cyclohexadiene-1-carboxylate + Pyruvate in the cytosol. 2-succinyl-6-hydroxy-2,4-cyclohexadiene-1-carboxylate synthase (EC 4.2.99.20), no gene assigned. MetaNetX MNXR57288.
- 2-Succinyl-6-hydroxy-2,4-cyclohexadiene-1-carboxylate -> H2O + o-Succinylbenzoate in the cytosol. O-succinylbenzoate-CoA synthase (EC 4.2.1.-), encoded by 765120.3.2101.peg. MetaNetX MNXR4945.
- ATP + CoA + o-Succinylbenzoate -> AMP + Diphosphate + O-Succinylbenzoyl-CoA in the cytosol. o-succinylbenzoate-CoA ligase (EC 6.2.1.26), encoded by 765120.3.2096.peg. MetaNetX MNXR4944.
- H+ + O-Succinylbenzoyl-CoA -> 1,4-Dihydroxy-2-naphthoyl-CoA + H2O in the cytosol. 1,4-dihydroxy-2-naphthoyl-CoA synthase, encoded by HMPREF9618_RS01640.
- 1,4-Dihydroxy-2-naphthoyl-CoA + H2O -> CoA + 1,4-Dihydroxy-2-naphthoate + H+ in the cytosol. 1,4-dihydroxy-2-naphthoyl-CoA hydrolase, encoded by 765120.3.2223.peg.
- 1,4-Dihydroxy-2-naphthoate + all-trans-Octaprenyl diphosphate -> 2-Demethylmenaquinone 8 + CO2 + H+ + Diphosphate in the cytosol. 1,4-dihydroxy-2-naphthoate octaprenyltransferase, encoded by 765120.3.1532.peg.
- O-Succinylbenzoyl-CoA -> CoA + 1,4-Dihydroxy-2-naphthoate in the cytosol. naphthoate synthase (EC 4.1.3.36), encoded by 765120.3.2095.peg. MetaNetX MNXR3857.

Genes: 765120.3.1525.peg, 765120.3.1532.peg, HMPREF9618_RS01640, 765120.3.2099.peg, 765120.3.2223.peg, 765120.3.2095.peg, 765120.3.2100.peg, 765120.3.2096.peg, 765120.3.2101.peg

Subsystem: Ubiquinone and other terpenoid-quinone biosynthesis